# Phospholipid Biosynthesis CL(10:0/12:0(3-OH)/10:0/12:0(3-OH)) (SMP0122118, PW123426)

Organism: Pseudomonas aeruginosa
Category: Metabolite Pathway / Metabolic
Propagated by homology from SMP0001925

## Reactions
1. Dihydroxyacetone phosphate + Hydrogen Ion + NADPH => NADP + Glycerol 3-phosphate; catalyst: glycerol-3-phosphate dehydrogenase (aerobic); EC 1.1.1.94
2. acyl-[acp] + Glycerol 3-phosphate => a holo-[acyl-carrier protein] + LPA(10:0/0:0); catalyst: Glycerol-3-phosphate acyltransferase (plsB); EC 2.3.1.15
3. LPA(10:0/0:0) + acyl-[acp] => a holo-[acyl-carrier protein] + PA(10:0/12:0(3-OH)); EC 2.3.1.51
4. Cytidine triphosphate + Hydrogen Ion + PA(10:0/12:0(3-OH)) => CDP-DG(10:0/12:0(3-OH)) + Pyrophosphate
5. CDP-DG(10:0/12:0(3-OH)) + Glycerol 3-phosphate => Cytidine monophosphate + PGP(10:0/12:0(3-OH)) + Hydrogen Ion; EC 2.7.8.5
6. Water + PGP(10:0/12:0(3-OH)) => PG(10:0/12:0(3-OH)) + Phosphate; catalyst: phosphatidylglycerophosphatase
7. 2 PG(10:0/12:0(3-OH)) => Glycerol + CL(10:0/12:0(3-OH)/10:0/12:0(3-OH)); catalyst: cardiolipin synthase (clsA)
8. CDP-DG(10:0/12:0(3-OH)) + L-Serine => Cytidine monophosphate + Hydrogen Ion + PS(10:0/12:0(3-OH))
9. PS(10:0/12:0(3-OH)) + Hydrogen Ion => PE(10:0/12:0(3-OH)) + Carbon dioxide; catalyst: Phosphatidylserine decarboxylase proenzyme (psd)
10. PG(10:0/12:0(3-OH)) + PE(10:0/12:0(3-OH)) => Ethanolamine + CL(10:0/12:0(3-OH)/10:0/12:0(3-OH))
11. 3-Hydroxydodecanoyl-CoA + LPA(10:0/0:0) => Coenzyme A + PA(10:0/12:0(3-OH))
12. Decanoyl-CoA + Glycerol 3-phosphate => Coenzyme A + LPA(10:0/0:0); catalyst: Glycerol-3-phosphate acyltransferase (plsB)

## Linked pathways
Glycolysis and Pyruvate Dehydrogenase (SMP0000807) via Dihydroxyacetone phosphate

## Proteins
Cardiolipin synthase A (clsA, B7V5T6); acyl-[acp]; Phosphatidylserine decarboxylase proenzyme (psd, A6VD70); Glycerol-3-phosphate acyltransferase (plsB, B7V2U0)

## Metabolites
3-Hydroxydodecanoyl-CoA; CDP-DG(10:0/12:0(3-OH)); CL(10:0/12:0(3-OH)/10:0/12:0(3-OH)); Carbon dioxide; Coenzyme A; Cytidine monophosphate; Cytidine triphosphate; Decanoyl-CoA; Dihydroxyacetone phosphate; Ethanolamine; Glycerol; Glycerol 3-phosphate; Hydrogen Ion; L-Serine; LPA(10:0/0:0); NADP; NADPH; PA(10:0/12:0(3-OH)); PE(10:0/12:0(3-OH)); PG(10:0/12:0(3-OH)); PGP(10:0/12:0(3-OH)); PS(10:0/12:0(3-OH)); Phosphate; Pyrophosphate; Water; a holo-[acyl-carrier protein]

## Summary
Phospholipids are membrane components in P. aeruginosa. All phospholipids contain sn-glycerol-3-phosphate esterified with fatty acids at the sn-1 and sn-2 positions. The reaction starts from a glycerone phosphate (dihydroxyacetone phosphate) produced in glycolysis. The glycerone phosphate is transformed into an sn-glycerol 3-phosphate (glycerol 3 phosphate) by NADPH-driven glycerol-3-phosphate dehydrogenase. sn-Glycerol 3-phosphate is transformed to a 1-acyl-sn-glycerol 3-phosphate (lysophosphatidic acid). This can be achieved by an sn-glycerol-3-phosphate acyltransferase that interacts either with a long-chain acyl-CoA or with an acyl-[acp]. The 1-acyl-sn-glycerol 3-phosphate is transformed into a 1,2-diacyl-sn-glycerol 3-phosphate (phosphatidic acid) through a 1-acylglycerol-3-phosphate O-acyltransferase. This compound is then converted into a CPD-diacylglycerol through a CTP phosphatidate cytididyltransferase. CPD-diacylglycerol can be transformed either into an L-1-phosphatidylserine or an L-1-phosphatidylglycerol-phosphate through a phosphatidylserine synthase or a phosphatidylglycerophosphate synthase, respectively. The L-1-phosphatidylserine transforms into L-1-phosphatidylethanolamine through a phosphatidylserine decarboxylase. On the other hand, L-1-phosphatidylglycerol-phosphate gets transformed into an L-1-phosphatidyl-glycerol through a phosphatidylglycerophosphatase. These 2 products combine to produce a cardiolipin and an ethanolamine. The L-1 phosphatidyl-glycerol can also interact with cardiolipin synthase resulting in a glycerol and a cardiolipin.

## References
PMID 17038190, PMID 28767643, PMID 8654980, PMID 10984043, PMID 19047519